Biosynthesis of secondary metabolites in Yarrowia lipolytica (part 1 of 4)
Subsystem of v4.1.2 (Halion1/dFBA-Y.lipo), a genome-scale metabolic model of Yarrowia lipolytica. It holds 401 reactions and 246 genes.

1. 2-dehydropantoate 2-reductase, EC 1.1.1.169
   H+ + NADPH + 2-dehydropantoate -> (R)-pantoate + NADP(+)  (cytoplasm)
   Genes: YALI0F20900g
   Note: Reaction curated in iYali4.0

2. pantothenate synthase, EC 6.3.2.1
   (R)-pantoate + ATP + beta-alanine -> (R)-pantothenate + AMP + diphosphate + H+  (cytoplasm)
   Genes: YALI0B06006g
   Note: Reaction included due to orthology and bidirectional BLAST with S. cerevisiae gene, added by getModelFromHomology

3. aldehyde dehydrogenase (acetaldehyde, NADP), EC 1.2.1.4
   acetaldehyde + H2O + NADP(+) -> acetate + 2 H+ + NADPH  (cytoplasm)
   Genes: YALI0C03025g or YALI0D07942g or YALI0E00264g or YALI0F04444g
   Evidence: PMID 15256563
   Note: Reaction included due to orthology with S. cerevisiae gene, added by getModelFromHomology

4. acetyl-CoA synthetase, EC 6.2.1.1
   acetate + ATP + CoA -> acetyl-CoA + AMP + diphosphate  (cytoplasm)
   Genes: YALI0F05962g
   Evidence: PMID 8910545
   Note: Reaction included due to bidirectional BLAST with S. cerevisiae gene, added by getModelFromHomology

5. 2-isopropylmalate synthase, EC 2.3.3.13
   3-methyl-2-oxobutanoate + acetyl-CoA + H2O -> 2-isopropylmalate + CoA + H+  (cytoplasm)
   Genes: YALI0B07447g
   Evidence: PMID 6090272
   Note: Reaction included due to bidirectional BLAST with S. cerevisiae gene, added by getModelFromHomology

6. 2-isopropylmalate hydratase, EC 4.2.1.33
   2-isopropylmaleic acid + H2O <-> 2-isopropylmalate  (cytoplasm)
   Genes: YALI0B01364g
   Evidence: PMID 3071717
   Note: Reaction included due to orthology and bidirectional BLAST with S. cerevisiae gene, added by getModelFromHomology

7. acetyl-CoA C-acetyltransferase, EC 2.3.1.9
   2 acetyl-CoA -> acetoacetyl-CoA + CoA  (cytoplasm)
   Genes: YALI0B08536g or YALI0E11099g

8. hydroxymethylglutaryl CoA synthase, EC 2.3.3.10
   acetoacetyl-CoA + acetyl-CoA + H2O -> 3-hydroxy-3-methylglutaryl-CoA + CoA + H+  (cytoplasm)
   Genes: YALI0F30481g
   Note: Reaction included due to orthology and bidirectional BLAST with S. cerevisiae gene, added by getModelFromHomology

9. hydroxymethylglutaryl CoA reductase, EC 1.1.1.34
   3-hydroxy-3-methylglutaryl-CoA + 2 H+ + 2 NADPH -> (R)-mevalonate + CoA + 2 NADP(+)  (cytoplasm)
   Genes: YALI0E04807g
   Note: Reaction included due to orthology and bidirectional BLAST with S. cerevisiae gene, added by getModelFromHomology

10. mevalonate kinase (atp), EC 2.7.1.36
   (R)-mevalonate + ATP -> (R)-5-phosphomevalonic acid + ADP + H+  (cytoplasm)
   Genes: YALI0B16038g
   Note: Reaction included due to orthology with S. cerevisiae gene, added by getModelFromHomology

11. phosphomevalonate kinase, EC 2.7.4.2
   (R)-5-phosphomevalonic acid + ATP -> (R)-5-diphosphomevalonic acid + ADP  (cytoplasm)
   Genes: YALI0E06193g
   Note: Reaction included due to orthology and bidirectional BLAST with S. cerevisiae gene, added by getModelFromHomology

12. mevalonate pyrophoshate decarboxylase, EC 4.1.1.33
   (R)-5-diphosphomevalonic acid + ATP -> ADP + CO2 + isopentenyl diphosphate + phosphate  (cytoplasm)
   Genes: YALI0F05632g
   Note: Reaction included due to orthology and bidirectional BLAST with S. cerevisiae gene, added by getModelFromHomology

13. dimethylallyltranstransferase, EC 2.5.1.1, 2.5.1.10
   isopentenyl diphosphate + prenyl diphosphate -> diphosphate + geranyl diphosphate  (cytoplasm)
   Genes: YALI0E05753g
   Note: Reaction included due to orthology and bidirectional BLAST with S. cerevisiae gene, added by getModelFromHomology

14. geranyltranstransferase, EC 2.5.1.1, 2.5.1.10
   geranyl diphosphate + isopentenyl diphosphate -> farnesyl diphosphate + diphosphate  (cytoplasm)
   Genes: YALI0E05753g
   Note: Reaction included due to orthology and bidirectional BLAST with S. cerevisiae gene, added by getModelFromHomology

15. farnesyltranstransferase, EC 2.5.1.-, 2.5.1.1, 2.5.1.10, 2.5.1.29
   farnesyl diphosphate + isopentenyl diphosphate -> geranylgeranyl diphosphate + diphosphate  (cytoplasm)
   Genes: YALI0D17050g
   Evidence: PMID 7665600
   Note: Reaction included due to orthology and bidirectional BLAST with S. cerevisiae gene, added by getModelFromHomology

16. squalene synthase, EC 2.5.1.21
   2 farnesyl diphosphate + H+ + NADPH -> 2 diphosphate + NADP(+) + squalene  (cytoplasm)
   Genes: YALI0A10076g
   Note: Reaction included due to orthology and bidirectional BLAST with S. cerevisiae gene, added by getModelFromHomology

17. aldehyde dehydrogenase (indole-3-acetaldehyde, NADP), EC 1.2.1.4
   H2O + indol-3-ylacetaldehyde + NADP(+) -> 2 H+ + indole-3-acetate + NADPH  (cytoplasm)
   Genes: YALI0C03025g or YALI0D07942g or YALI0E00264g or YALI0F04444g
   Note: Reaction included due to orthology with S. cerevisiae gene, added by getModelFromHomology

18. glucose 6-phosphate dehydrogenase, EC 1.1.1.49
   D-glucose 6-phosphate + NADP(+) -> 6-O-phosphono-D-glucono-1,5-lactone + H+ + NADPH  (cytoplasm)
   Genes: YALI0E22649g
   Evidence: PMID 2269430
   Note: Reaction included due to orthology and bidirectional BLAST with S. cerevisiae gene, added by getModelFromHomology

19. 6-phosphogluconolactonase, EC 3.1.1.31
   6-O-phosphono-D-glucono-1,5-lactone + H2O -> 6-phospho-D-gluconate + H+  (cytoplasm)
   Genes: YALI0C19085g or YALI0E11671g
   Evidence: PMID 14454532

20. phosphogluconate dehydrogenase, EC 1.1.1.44
   6-phospho-D-gluconate + NADP(+) -> CO2 + D-ribulose 5-phosphate + NADPH  (cytoplasm)
   Genes: YALI0B15598g
   Evidence: PMID 24626
   Note: Reaction included due to orthology and bidirectional BLAST with S. cerevisiae gene, added by getModelFromHomology

21. 3,4-dihydroxy-2-butanone-4-phosphate synthase, EC 4.1.99.12
   D-ribulose 5-phosphate -> 2-hydroxy-3-oxobutyl phosphate + formate + H+  (cytoplasm)
   Genes: YALI0B08965g
   Evidence: PMID 12595523
   Note: Reaction included due to orthology and bidirectional BLAST with S. cerevisiae gene, added by getModelFromHomology

22. riboflavin synthase, EC 2.5.1.78
   2-hydroxy-3-oxobutyl phosphate + 5-amino-6-(D-ribitylamino)uracil -> 6,7-dimethyl-8-(1-D-ribityl)lumazine + 2 H2O + phosphate  (cytoplasm)
   Genes: YALI0A12045g
   Note: Reaction included due to orthology with S. cerevisiae gene, added by getModelFromHomology

23. riboflavin synthase, EC 2.5.1.9
   2 6,7-dimethyl-8-(1-D-ribityl)lumazine -> 5-amino-6-(D-ribitylamino)uracil + riboflavin  (cytoplasm)
   Genes: YALI0C01111g
   Note: Reaction included due to orthology and bidirectional BLAST with S. cerevisiae gene, added by getModelFromHomology

24. riboflavin kinase, EC 2.7.1.26
   ATP + riboflavin -> ADP + FMN + H+  (cytoplasm)
   Genes: YALI0B01826g
   Note: Reaction included due to orthology with S. cerevisiae gene, added by getModelFromHomology

25. FMN adenylyltransferase, EC 2.7.7.2
   ATP + FMN + H+ -> diphosphate + FAD  (cytoplasm)
   Genes: YALI0D25564g
   Note: Reaction included due to orthology with S. cerevisiae gene, added by getModelFromHomology

26. ribose-5-phosphate isomerase, EC 5.3.1.6
   D-ribulose 5-phosphate <-> ribose-5-phosphate  (cytoplasm)
   Genes: YALI0B06941g
   Evidence: PMID 9763699
   Note: Reaction included due to bidirectional BLAST with S. cerevisiae gene, added by getModelFromHomology

27. phosphopentomutase, EC 5.4.2.2, 5.4.2.7
   alpha-D-ribose 1-phosphate <-> ribose-5-phosphate  (cytoplasm)
   Genes: YALI0E02090g or YALI0E02244g
   Note: Reaction included due to orthology and bidirectional BLAST with S. cerevisiae gene, added by getModelFromHomology

28. phosphoribosylpyrophosphate synthetase, EC 2.7.6.1
   ATP + ribose-5-phosphate -> AMP + H+ + PRPP  (cytoplasm)
   Genes: (YALI0E32351g and YALI0B00836g) or (YALI0F25047g and YALI0B13552g)
   Evidence: PMID 10212224
   Note: Reaction included due to orthology and bidirectional BLAST with S. cerevisiae gene, added by getModelFromHomology, manual curated grRules

29. anthranilate phosphoribosyltransferase, EC 2.4.2.18
   anthranilate + PRPP -> diphosphate + N-(5-phospho-beta-D-ribosyl)anthranilate  (cytoplasm)
   Genes: YALI0D27170g
   Note: Reaction included due to orthology and bidirectional BLAST with S. cerevisiae gene, added by getModelFromHomology

30. phosphoribosylanthranilate isomerase, EC 5.3.1.24
   N-(5-phospho-beta-D-ribosyl)anthranilate -> 1-(2-carboxyphenylamino)-1-deoxy-D-ribulose 5-phosphate  (cytoplasm)
   Genes: YALI0B07667g
   Evidence: PMID 348687
   Note: Reaction included due to bidirectional BLAST with S. cerevisiae gene, added by getModelFromHomology

31. indole-3-glycerol-phosphate synthase, EC 4.1.1.48, 4.1.3.27
   1-(2-carboxyphenylamino)-1-deoxy-D-ribulose 5-phosphate + H+ -> 1-C-(indol-3-yl)glycerol 3-phosphate + CO2 + H2O  (cytoplasm)
   Genes: YALI0D11110g
   Evidence: PMID 6323449
   Note: Reaction included due to orthology and bidirectional BLAST with S. cerevisiae gene, added by getModelFromHomology

32. tryptophan synthase (indoleglycerol phosphate), EC 4.2.1.20
   1-C-(indol-3-yl)glycerol 3-phosphate + L-serine -> glyceraldehyde 3-phosphate + H2O + L-tryptophan  (cytoplasm)
   Genes: YALI0F24893g
   Evidence: PMID 6342605
   Note: Reaction included due to orthology and bidirectional BLAST with S. cerevisiae gene, added by getModelFromHomology

33. fructose-bisphosphate aldolase, EC 4.1.2.13
   D-fructose 1,6-bisphosphate <-> dihydroxyacetone phosphate + glyceraldehyde 3-phosphate  (cytoplasm)
   Genes: YALI0E26004g
   Evidence: PMID 8435847
   Note: Reaction included due to orthology and bidirectional BLAST with S. cerevisiae gene, added by getModelFromHomology

34. D-fructose 1-phosphate D-glyceraldehyde-3-phosphate-lyase, EC 4.1.2.13
   D-fructose 1-phosphate <-> D-glyceraldehyde + dihydroxyacetone phosphate  (cytoplasm)
   Genes: YALI0E26004g
   Note: Reaction included due to orthology and bidirectional BLAST with S. cerevisiae gene, added by getModelFromHomology

35. glycerol-3-phosphate dehydrogenase (NAD), EC 1.1.1.8
   dihydroxyacetone phosphate + H+ + NADH -> glycerol 3-phosphate + NAD  (cytoplasm)
   Genes: YALI0B02948g
   Evidence: PMID 8196651
   Note: Reaction included due to orthology and bidirectional BLAST with S. cerevisiae gene, added by getModelFromHomology

36. sedoheptulose 1,7-bisphosphate D-glyceraldehyde-3-phosphate-lyase, EC 4.1.2.13
   sedoheptulose 1,7-bisphosphate <-> D-erythrose 4-phosphate + dihydroxyacetone phosphate  (cytoplasm)
   Genes: YALI0E26004g
   Note: Reaction included due to orthology and bidirectional BLAST with S. cerevisiae gene, added by getModelFromHomology

37. 3-deoxy-D-arabino-heptulosonate 7-phosphate synthetase, EC 2.5.1.54
   D-erythrose 4-phosphate + H2O + phosphoenolpyruvate -> 7-phospho-2-dehydro-3-deoxy-D-arabino-heptonic acid + phosphate  (cytoplasm)
   Genes: YALI0B20020g or YALI0C06952g
   Evidence: PMID 2880280
   Note: Reaction included due to orthology and bidirectional BLAST with S. cerevisiae gene, added by getModelFromHomology

38. 3-dehydroquinate synthase, EC 1.1.1.25, 2.5.1.19, 2.7.1.71, 4.2.1.10, 4.2.3.4
   7-phospho-2-dehydro-3-deoxy-D-arabino-heptonic acid -> 3-dehydroquinate + phosphate  (cytoplasm)
   Genes: YALI0F12639g
   Evidence: PMID 6355828
   Note: Reaction included due to orthology and bidirectional BLAST with S. cerevisiae gene, added by getModelFromHomology

39. 3-dehydroquinate dehydratase, EC 1.1.1.25, 2.5.1.19, 2.7.1.71, 4.2.1.10, 4.2.3.4
   3-dehydroquinate -> 3-dehydroshikimate + H2O  (cytoplasm)
   Genes: YALI0F12639g
   Note: Reaction included due to orthology and bidirectional BLAST with S. cerevisiae gene, added by getModelFromHomology

40. shikimate dehydrogenase, EC 1.1.1.25, 2.5.1.19, 2.7.1.71, 4.2.1.10, 4.2.3.4
   3-dehydroshikimate + H+ + NADPH -> NADP(+) + shikimate  (cytoplasm)
   Genes: YALI0F12639g
   Evidence: PMID 6355828
   Note: Reaction included due to orthology and bidirectional BLAST with S. cerevisiae gene, added by getModelFromHomology

41. isocitrate dehydrogenase (NADP), EC 1.1.1.42
   isocitrate + NADP(+) -> 2-oxoglutarate + CO2 + NADPH  (cytoplasm)
   Genes: YALI0F04095g
   Evidence: PMID 9175438
   Note: Reaction included due to orthology and bidirectional BLAST with S. cerevisiae gene, added by getModelFromHomology

42. 2-aminoadipate transaminase, EC 2.6.1.39, 2.6.1.57, 2.6.1.7
   2-oxoadipic acid + L-glutamate <-> 2-oxoglutarate + L-2-aminoadipate  (cytoplasm)
   Genes: YALI0E08360g or YALI0E20977g or YALI0E28787g
   Evidence: PMID 10714900, 19342587
   Note: Reaction included due to orthology and bidirectional BLAST with S. cerevisiae gene, added by getModelFromHomology

43. aspartate transaminase, EC 2.6.1.1
   2-oxoglutarate + L-aspartate <-> L-glutamate + oxaloacetate  (cytoplasm)
   Genes: YALI0B02178g or YALI0F29337g
   Evidence: PMID 1859361
   Note: Reaction included due to bidirectional BLAST with S. cerevisiae gene, added by getModelFromHomology

44. glutamate decarboxylase, EC 4.1.1.15
   H+ + L-glutamate -> CO2 + gamma-aminobutyrate  (cytoplasm)
   Genes: YALI0F08415g
   Evidence: PMID 11031268
   Note: Reaction included due to orthology and bidirectional BLAST with S. cerevisiae gene, added by getModelFromHomology

45. glutamyl-tRNA synthetase, EC 6.1.1.17
   ATP + L-glutamate + tRNA(Glu) -> AMP + diphosphate + Glu-tRNA(Glu)  (cytoplasm)
   Genes: YALI0E28468g
   Note: Reaction included due to orthology and bidirectional BLAST with S. cerevisiae gene, added by getModelFromHomology

46. histidinol-phosphate transaminase, EC 2.6.1.9
   3-(imidazol-4-yl)-2-oxopropyl dihydrogen phosphate + L-glutamate -> 2-oxoglutarate + L-histidinol phosphate  (cytoplasm)
   Genes: YALI0E01254g
   Note: Reaction included due to orthology and bidirectional BLAST with S. cerevisiae gene, added by getModelFromHomology

47. glutamate synthase (NADH2), EC 1.4.1.14
   2-oxoglutarate + H+ + L-glutamine + NADH -> 2 L-glutamate + NAD  (cytoplasm)
   Genes: YALI0B19998g
   Evidence: PMID 9657994
   Note: Reaction included due to orthology and bidirectional BLAST with S. cerevisiae gene, added by getModelFromHomology

48. isoleucine transaminase, EC 2.6.1.42
   2-oxoglutarate + L-isoleucine <-> (S)-3-methyl-2-oxopentanoate + L-glutamate  (cytoplasm)
   Genes: YALI0F19910g
   Evidence: PMID 8798704
   Note: Reaction included due to orthology and bidirectional BLAST with S. cerevisiae gene, added by getModelFromHomology

49. 3-methyl-2-oxopentanoate decarboxylase, EC 4.1.1.-, 4.1.1.1, 4.1.1.43, 4.1.1.74
   (S)-3-methyl-2-oxopentanoate + H+ -> 2-methylbutanal + CO2  (cytoplasm)
   Genes: YALI0D06930g or YALI0D10131g
   Evidence: PMID 12902239

50. aldehyde dehydrogenase (2-methylbutanol, NAD), EC 1.1.1.-, 1.1.1.1, 1.1.1.284
   2-methylbutanal + H+ + NADH -> 2-methylbutanol + NAD  (cytoplasm)
   Genes: YALI0A15147g or YALI0A16379g or YALI0D25630g or YALI0E07766g or YALI0E17787g or YALI0F09603g
   Evidence: PMID 12702265
   Note: Reaction included due to orthology with S. cerevisiae gene, added by getModelFromHomology

51. aldehyde dehydrogenase (2-methylbutanol, NADP), EC 1.1.1.-, 1.1.1.2
   2-methylbutanal + H+ + NADPH -> 2-methylbutanol + NADP(+)  (cytoplasm)
   Genes: YALI0A15906g or YALI0B07117g or YALI0B21780g or YALI0C09119g or YALI0C13508g or YALI0D04092g or YALI0E18348g or YALI0F06974g or YALI0F18590g
   Evidence: PMID 12210903, 12423374
   Note: Reaction included due to bidirectional BLAST with S. cerevisiae gene, added by getModelFromHomology

52. prephenate dehydrogenase (NADP), EC 1.3.1.13
   NADP(+) + prephenate -> 3-(4-hydroxyphenyl)pyruvate + CO2 + NADPH  (cytoplasm)
   Genes: YALI0F17644g
   Evidence: PMID 2697638
   Note: Reaction included due to orthology and bidirectional BLAST with S. cerevisiae gene, added by getModelFromHomology

53. tyrosine transaminase, EC 2.6.1.39, 2.6.1.57
   3-(4-hydroxyphenyl)pyruvate + L-glutamate <-> 2-oxoglutarate + L-tyrosine  (cytoplasm)
   Genes: YALI0E20977g
   Evidence: PMID 9491082, 9491083
   Note: Reaction included due to orthology and bidirectional BLAST with S. cerevisiae gene, added by getModelFromHomology

54. L-erythro-4-hydroxyglutamate:2-oxoglutarate aminotransferase, EC 2.6.1.1
   2-oxoglutarate + erythro-4-hydroxy-L-glutamic acid -> L-glutamate + 4-hydroxy-2-oxoglutarate  (cytoplasm)
   Genes: YALI0B02178g or YALI0F29337g
   Note: Reaction included due to bidirectional BLAST with S. cerevisiae gene, added by getModelFromHomology

55. leucine transaminase, EC 2.6.1.42
   2-oxoglutarate + L-leucine <-> 4-methyl-2-oxopentanoate + L-glutamate  (cytoplasm)
   Genes: YALI0F19910g
   Evidence: PMID 9748245
   Note: Reaction included due to orthology and bidirectional BLAST with S. cerevisiae gene, added by getModelFromHomology

56. 4-methyl-2-oxopentanoate decarboxylase, EC 4.1.1.-
   4-methyl-2-oxopentanoate + H+ -> 3-methylbutanal + CO2  (cytoplasm)
   Genes: YALI0D10131g
   Evidence: PMID 12902239
   Note: Reaction included due to bidirectional BLAST with S. cerevisiae gene, added by getModelFromHomology

57. aldehyde dehydrogenase (isoamyl alcohol, NAD), EC 1.1.1.-, 1.1.1.1, 1.1.1.284
   3-methylbutanal + H+ + NADH -> isoamylol + NAD  (cytoplasm)
   Genes: YALI0A15147g or YALI0A16379g or YALI0D25630g or YALI0E07766g or YALI0E17787g or YALI0F09603g
   Evidence: PMID 12702265
   Note: Reaction included due to orthology with S. cerevisiae gene, added by getModelFromHomology

58. phenylalanine transaminase, EC 2.6.1.39, 2.6.1.57
   2-oxoglutarate + L-phenylalanine <-> keto-phenylpyruvate + L-glutamate  (cytoplasm)
   Genes: YALI0E20977g
   Evidence: PMID 9491082, 9491083
   Note: Reaction included due to orthology and bidirectional BLAST with S. cerevisiae gene, added by getModelFromHomology

59. phenylalanine transaminase, EC 2.6.1.57, 2.6.1.7
   L-phenylalanine + pyruvate <-> keto-phenylpyruvate + L-alanine  (cytoplasm)
   Genes: YALI0C05258g
   Evidence: PMID 9491082, 9491083
   Note: Reaction included due to orthology with S. cerevisiae gene, added by getModelFromHomology

60. tryptophan transaminase, EC 2.6.1.57, 2.6.1.7
   keto-phenylpyruvate + L-tryptophan -> indole-3-pyruvate + L-phenylalanine  (cytoplasm)
   Genes: YALI0C05258g
   Evidence: PMID 9491082, 9491083
   Note: Reaction included due to orthology with S. cerevisiae gene, added by getModelFromHomology

61. indole-3-pyruvate decarboxylase, EC 4.1.1.-, 4.1.1.1, 4.1.1.43, 4.1.1.74
   H+ + indole-3-pyruvate -> CO2 + indol-3-ylacetaldehyde  (cytoplasm)
   Genes: YALI0D06930g or YALI0D10131g
   Evidence: PMID 12902239

62. aldehyde dehydrogenase (tryptophol, NAD), EC 1.1.1.-, 1.1.1.1, 1.1.1.284
   H+ + indol-3-ylacetaldehyde + NADH -> NAD + tryptophol  (cytoplasm)
   Genes: YALI0A15147g or YALI0A16379g or YALI0D25630g or YALI0E07766g or YALI0E17787g or YALI0F09603g
   Evidence: PMID 12702265
   Note: Reaction included due to orthology with S. cerevisiae gene, added by getModelFromHomology

63. alanine glyoxylate aminotransferase, EC 2.6.1.44
   glyoxylate + L-alanine -> L-glycine + pyruvate  (cytoplasm)
   Genes: YALI0E16643g
   Note: Reaction included due to bidirectional BLAST with S. cerevisiae gene, added by getModelFromHomology

64. glycine hydroxymethyltransferase, EC 2.1.2.1
   L-serine + THF <-> 5,10-methylenetetrahydrofolate + H2O + L-glycine  (cytoplasm)
   Genes: YALI0D22484g or YALI0E16346g
   Evidence: PMID 8852837

65. phosphoribosylglycinamidine synthetase, EC 6.3.3.1, 6.3.4.13
   5-phosphoribosylamine + ATP + L-glycine -> 5-phospho-ribosyl-glycineamide + ADP + H+ + phosphate  (cytoplasm)
   Genes: YALI0F21010g
   Note: Reaction included due to orthology and bidirectional BLAST with S. cerevisiae gene, added by getModelFromHomology

66. glycinamide ribotide transformylase, EC 2.1.2.2
   10-formyl-THF + 5-phospho-ribosyl-glycineamide -> 5'-phosphoribosyl-N-formylglycineamide + H+ + THF  (cytoplasm)
   Genes: YALI0D03069g
   Note: Reaction included due to orthology and bidirectional BLAST with S. cerevisiae gene, added by getModelFromHomology

67. 5'-phosphoribosylformyl glycinamidine synthetase, EC 6.3.5.3
   5'-phosphoribosyl-N-formylglycineamide + ATP + H2O + L-glutamine -> 5'-phosphoribosyl-N-formylglycineamidine + ADP + H+ + L-glutamate + phosphate  (cytoplasm)
   Genes: YALI0F30019g
   Note: Reaction included due to orthology and bidirectional BLAST with S. cerevisiae gene, added by getModelFromHomology

68. phopshoribosylaminoimidazole synthetase, EC 6.3.3.1, 6.3.4.13
   5'-phosphoribosyl-N-formylglycineamidine + ATP -> 5'-phosphoribosyl-5-aminoimidazole + ADP + 2 H+ + phosphate  (cytoplasm)
   Genes: YALI0F21010g
   Note: Reaction included due to orthology and bidirectional BLAST with S. cerevisiae gene, added by getModelFromHomology

69. phosphoribosylaminoimidazole-carboxylase, EC 4.1.1.21
   5'-phosphoribosyl-5-aminoimidazole + ATP + CO2 + H2O -> ADP + H+ + phosphate + phosphoribosyl-carboxy-aminoimidazole  (cytoplasm)
   Genes: YALI0B23188g
   Note: Reaction included due to orthology and bidirectional BLAST with S. cerevisiae gene, added by getModelFromHomology

70. phosphoribosyl amino imidazolesuccinocarbozamide synthetase, EC 6.3.2.6
   ATP + L-aspartate + phosphoribosyl-carboxy-aminoimidazole -> 5'-phosphoribosyl-4-(N-succinocarboxamide)-5-aminoimidazole + ADP + H+ + phosphate  (cytoplasm)
   Genes: YALI0E33033g
   Note: Reaction included due to orthology and bidirectional BLAST with S. cerevisiae gene, added by getModelFromHomology

71. adenylosuccinate lyase (AICAR), EC 4.3.2.2
   5'-phosphoribosyl-4-(N-succinocarboxamide)-5-aminoimidazole -> AICAR + fumarate  (cytoplasm)
   Genes: YALI0B17402g
   Note: Reaction included due to orthology and bidirectional BLAST with S. cerevisiae gene, added by getModelFromHomology

72. phosphoribosylaminoimidazolecarboxamide formyltransferase, EC 2.1.2.3, 3.5.4.10
   10-formyl-THF + AICAR <-> phosphoribosyl-formamido-carboxamide + THF  (cytoplasm)
   Genes: YALI0D24409g
   Note: Reaction included due to orthology and bidirectional BLAST with S. cerevisiae gene, added by getModelFromHomology

73. inosine monophosphate cyclohydrolase, EC 2.1.2.3, 3.5.4.10
   phosphoribosyl-formamido-carboxamide <-> H2O + IMP  (cytoplasm)
   Genes: YALI0D24409g
   Note: Reaction included due to orthology and bidirectional BLAST with S. cerevisiae gene, added by getModelFromHomology

74. IMP dehydrogenase, EC 1.1.1.205
   H2O + IMP + NAD -> H+ + NADH + xanthosine-5-phosphate  (cytoplasm)
   Genes: YALI0D21530g
   Evidence: PMID 11003640
   Note: Reaction included due to orthology and bidirectional BLAST with S. cerevisiae gene, added by getModelFromHomology

75. adenylosuccinate lyase, EC 4.3.2.2
   adenylo-succinate <-> AMP + fumarate  (cytoplasm)
   Genes: YALI0B17402g
   Note: Reaction included due to orthology and bidirectional BLAST with S. cerevisiae gene, added by getModelFromHomology

76. argininosuccinate lyase, EC 4.3.2.1
   (N(omega)-L-arginino)succinic acid <-> fumarate + L-arginine  (cytoplasm)
   Genes: YALI0D26367g
   Note: Reaction included due to orthology and bidirectional BLAST with S. cerevisiae gene, added by getModelFromHomology

77. fumarase, cytoplasmic, EC 4.2.1.2
   fumarate + H2O <-> (S)-malate  (cytoplasm)
   Genes: YALI0C06776g
   Evidence: PMID 11585823, 20231875
   Note: Reaction included due to orthology and bidirectional BLAST with S. cerevisiae gene, added by getModelFromHomology

78. malate dehydrogenase, cytoplasmic, EC 1.1.1.37
   (S)-malate + NAD <-> H+ + NADH + oxaloacetate  (cytoplasm)
   Genes: YALI0E14190g
   Evidence: PMID 11914276
   Note: Reaction included due to bidirectional BLAST with S. cerevisiae gene, added by getModelFromHomology

79. phosphoenolpyruvate carboxykinase, EC 4.1.1.49
   ATP + oxaloacetate -> ADP + CO2 + phosphoenolpyruvate  (cytoplasm)
   Genes: YALI0C16995g
   Note: Reaction included due to orthology and bidirectional BLAST with S. cerevisiae gene, added by getModelFromHomology

80. 3-phosphoshikimate 1-carboxyvinyltransferase, EC 1.1.1.25, 2.5.1.19, 2.7.1.71, 4.2.1.10, 4.2.3.4
   3-phosphoshikimic acid + phosphoenolpyruvate -> 5-O-(1-carboxyvinyl)-3-phosphoshikimic acid + phosphate  (cytoplasm)
   Genes: YALI0F12639g
   Evidence: PMID 6355828
   Note: Reaction included due to orthology and bidirectional BLAST with S. cerevisiae gene, added by getModelFromHomology

81. chorismate synthase, EC 4.2.3.5
   5-O-(1-carboxyvinyl)-3-phosphoshikimic acid -> chorismate + phosphate  (cytoplasm)
   Genes: YALI0D17930g
   Evidence: PMID 8971708
   Note: Reaction included due to orthology and bidirectional BLAST with S. cerevisiae gene, added by getModelFromHomology

82. anthranilate synthase, EC 4.1.3.27
   chorismate + L-glutamine -> anthranilate + H+ + L-glutamate + pyruvate  (cytoplasm)
   Genes: YALI0E14751g and YALI0D11110g
   Evidence: PMID 8001582
   Note: Reaction included due to orthology and bidirectional BLAST with S. cerevisiae gene, added by getModelFromHomology

83. saccharopine dehydrogenase (NADP, L-glutamate forming), EC 1.5.1.10
   H+ + L-allysine + L-glutamate + NADPH -> H2O + L-saccharopine + NADP(+)  (cytoplasm)
   Genes: YALI0D22891g
   Evidence: PMID 3123231
   Note: Reaction included due to orthology and bidirectional BLAST with S. cerevisiae gene, added by getModelFromHomology

84. saccharopine dehydrogenase (NAD, L-lysine forming), EC 1.5.1.7
   H2O + L-saccharopine + NAD -> 2-oxoglutarate + H+ + L-lysine + NADH  (cytoplasm)
   Genes: YALI0B15444g
   Evidence: PMID 3928261
   Note: Reaction included due to orthology and bidirectional BLAST with S. cerevisiae gene, added by getModelFromHomology

85. ornithine transaminase, EC 2.6.1.13
   2-oxoglutarate + ornithine -> L-glutamate + L-glutamic 5-semialdehyde  (cytoplasm)
   Genes: YALI0C04433g
   Note: Reaction included due to orthology and bidirectional BLAST with S. cerevisiae gene, added by getModelFromHomology

86. valine transaminase, EC 2.6.1.42
   2-oxoglutarate + L-valine <-> 3-methyl-2-oxobutanoate + L-glutamate  (cytoplasm)
   Genes: YALI0F19910g
   Evidence: PMID 9748245
   Note: Reaction included due to orthology and bidirectional BLAST with S. cerevisiae gene, added by getModelFromHomology

87. 3-methyl-2-oxobutanoate decarboxylase, EC 4.1.1.-, 4.1.1.1, 4.1.1.43, 4.1.1.74
   3-methyl-2-oxobutanoate + H+ -> CO2 + isobutyraldehyde  (cytoplasm)
   Genes: YALI0D06930g or YALI0D10131g
   Evidence: PMID 12902239

88. aldehyde dehydrogenase (isobutyl alcohol, NAD), EC 1.1.1.-, 1.1.1.1, 1.1.1.284
   H+ + isobutyraldehyde + NADH -> isobutanol + NAD  (cytoplasm)
   Genes: YALI0A15147g or YALI0A16379g or YALI0D25630g or YALI0E07766g or YALI0E17787g or YALI0F09603g
   Evidence: PMID 12702265
   Note: Reaction included due to orthology with S. cerevisiae gene, added by getModelFromHomology

89. tryptophan transaminase, EC 2.6.1.39, 2.6.1.57
   2-oxoglutarate + L-tryptophan -> indole-3-pyruvate + L-glutamate  (cytoplasm)
   Genes: YALI0E20977g
   Evidence: PMID 9491082, 9491083
   Note: Reaction included due to orthology and bidirectional BLAST with S. cerevisiae gene, added by getModelFromHomology

90. pyruvate decarboxylase, EC 4.1.1.-, 4.1.1.1, 4.1.1.43, 4.1.1.74
   H+ + pyruvate -> acetaldehyde + CO2  (cytoplasm)
   Genes: YALI0D06930g or YALI0D10131g

91. acetaldehyde condensation, EC 4.1.1.-, 4.1.1.1, 4.1.1.43, 4.1.1.74
   2 acetaldehyde -> (R)-acetoin  (cytoplasm)
   Genes: YALI0D06930g or YALI0D10131g
   Evidence: PMID 12902239

92. pyruvate decarboxylase (acetoin-forming), EC 4.1.1.-, 4.1.1.1, 4.1.1.43, 4.1.1.74
   acetaldehyde + H+ + pyruvate -> (R)-acetoin + CO2  (cytoplasm)
   Genes: YALI0D06930g or YALI0D10131g
   Evidence: PMID 12902239

93. alcohol dehydrogenase, (acetaldehyde to ethanol), EC 1.1.1.1
   acetaldehyde + H+ + NADH -> ethanol + NAD  (cytoplasm)
   Genes: YALI0A15147g or YALI0A16379g or YALI0D25630g or YALI0E07766g or YALI0E17787g
   Evidence: PMID 12499363

94. alcohol dehydrogenase (ethanol to acetaldehyde), EC 1.1.1.1
   ethanol + NAD -> acetaldehyde + H+ + NADH  (cytoplasm)
   Genes: YALI0A15147g or YALI0A16379g or YALI0D25630g or YALI0E07766g or YALI0E17787g
   Evidence: PMID 12702265
   Note: Reaction included due to orthology with S. cerevisiae gene, added by getModelFromHomology

95. acetaldehyde dehydrogenase, EC 1.2.1.3
   acetaldehyde + H2O + NAD -> acetate + H+ + NADH  (cytoplasm)
   Genes: YALI0C03025g or YALI0D07942g or YALI0E00264g or YALI0F04444g
   Note: Reaction included due to bidirectional BLAST with S. cerevisiae gene, added by getModelFromHomology

96. tyrosine transaminase, EC 2.6.1.57, 2.6.1.7
   3-(4-hydroxyphenyl)pyruvate + L-alanine <-> L-tyrosine + pyruvate  (cytoplasm)
   Genes: YALI0C05258g
   Evidence: PMID 9491082, 9491083
   Note: Reaction included due to orthology with S. cerevisiae gene, added by getModelFromHomology

97. chorismate mutase, EC 5.4.99.5
   chorismate -> prephenate  (cytoplasm)
   Genes: YALI0E17479g
   Evidence: PMID 3027508
   Note: Reaction included due to orthology and bidirectional BLAST with S. cerevisiae gene, added by getModelFromHomology

98. prephenate dehydratase, EC 4.2.1.51
   H+ + prephenate -> CO2 + H2O + keto-phenylpyruvate  (cytoplasm)
   Genes: YALI0B17336g
   Evidence: PMID 7502583
   Note: Reaction included due to orthology with S. cerevisiae gene, added by getModelFromHomology

99. enolase, EC 4.2.1.11
   2-phospho-D-glyceric acid <-> H2O + phosphoenolpyruvate  (cytoplasm)
   Genes: YALI0F16819g
   Evidence: PMID 7520111
   Note: Reaction included due to orthology and bidirectional BLAST with S. cerevisiae gene, added by getModelFromHomology

100. pyruvate kinase, EC 2.7.1.40
   ADP + H+ + phosphoenolpyruvate -> ATP + pyruvate  (cytoplasm)
   Genes: YALI0F09185g
   Evidence: PMID 6185493
   Note: Reaction included due to orthology and bidirectional BLAST with S. cerevisiae gene, added by getModelFromHomology

101. arginase, EC 3.5.3.1
   H2O + L-arginine -> ornithine + urea  (cytoplasm)
   Genes: YALI0E07535g
   Note: Reaction included due to orthology and bidirectional BLAST with S. cerevisiae gene, added by getModelFromHomology

102. ornithine carbamoyltransferase, EC 2.1.3.3
   carbamoyl phosphate + ornithine -> H+ + L-citrulline + phosphate  (cytoplasm)
   Genes: YALI0D14894g
   Note: Reaction included due to orthology and bidirectional BLAST with S. cerevisiae gene, added by getModelFromHomology